Lysine metabolism in an organism or community that the file does not name
Subsystem of 4359 (SBRG/Pseudomonas_putida_GEMs), a genome-scale metabolic model of an organism or community that the file does not name. It holds 17 reactions and 13 genes.
The model file names no subsystems; reactions are grouped by the subsystem or pathway that their identifiers have in BiGG, VMH, KEGG or MetaCyc, so a group may be only a fragment of its pathway.

1. 2 Aminoadipate 6 semialdehyde, EC 1.2.1.31, 1.4.1.18
   H2O + H+ + 2,3,4,5-Tetrahydropyridine-2-carboxylate <-> L 2 Aminoadipate 6 semialdehyde  (cytosol)
   Genes: PP_s0001

2. D Amino acid dehydrogenase, EC 1.4.99.1
   FAD + H2O + D-Lysine -> 6-Amino-2-oxohexanoate + FADH2 + Ammonium  (cytosol)
   Genes: PP_3596 or PP_5270

3. 6 Amino 2 oxohexanoate cyclation
   6-Amino-2-oxohexanoate <-> Delta1-Piperideine-2-carboxylate + H2O  (cytosol)
   Genes: PP_s0001

4. L PipecolateNADP 2 oxidoreductase, EC 1.5.1.21
   Delta1-Piperideine-2-carboxylate + H+ + NADPH -> L-pipecolic acid; piperidine-2-carboxylic acid + NADP+  (cytosol)
   Genes: PP_3591

5. D Lysine2 oxoglutarate aminotransferase
   2-Oxoglutarate + D-Lysine <-> 6-Amino-2-oxohexanoate + D-Glutamate  (cytosol)
   Genes: PP_3590

6. D Lysinepyruvate aminotransferase
   D-Lysine + Pyruvate <-> 6-Amino-2-oxohexanoate + D-Alanine  (cytosol)
   Genes: PP_3590

7. lysine oxygenase, EC 1.13.12.2
   L-Lysine + O2 -> 5-Aminopentanamide + CO2 + H2O + H+  (cytosol)
   Genes: PP_0383

8. 5 aminopentanamide amidohydrolase, EC 3.5.1.30
   5-Aminopentanamide + H2O + H+ -> 5-Aminopentanoate + Ammonium  (cytosol)
   Genes: PP_0382

9. 5 aminopentanoate2 oxoglutarate aminotransferase, EC 2.6.1.48
   5-Aminopentanoate + 2-Oxoglutarate <-> L-Glutamate + 5-Oxopentanoate  (cytosol)
   Genes: PP_0214

10. 2 aminoadipate transaminase, EC 2.6.1.39
   2 Oxoadipate + L-Glutamate <-> L 2 Aminoadipate + 2-Oxoglutarate  (cytosol)
   Genes: 12633_00527

11. Cadaverine aminotranferase
   1,5-Diaminopentane + 2-Oxoglutarate -> L-Glutamate + H2O + H+ + Piperideine  (cytosol)

12. Piperideine dehydrogenase, EC 1.5.1
   2 H2O + NAD+ + Piperideine -> 5-Aminopentanoate + H+ + NADH  (cytosol)

13. glutarate hydroxylase
   2-Oxoglutarate + Glutarate + O2 -> (S)-2-Hydroxyglutarate + CO2 + Succinate  (cytosol)
   Genes: PP_2909

14. glutarate semialdehydeNAD oxidoreductase, EC 1.2.1.20
   H2O + NAD+ + 5-Oxopentanoate <-> Glutarate + 2 H+ + NADH  (cytosol)
   Genes: PP_0213

15. glutaryl CoA synthetase, EC 6.2.1.6
   ATP + CoA + Glutarate -> ADP + Glutaryl-CoA mitochondria + Phosphate  (cytosol)

16. glutaryl CoA dehydrogenase citosol, EC 1.3.99.7
   FAD + Glutaryl-CoA mitochondria + H+ -> Crotonoyl-CoA + CO2 + FADH2  (cytosol)
   Genes: PP_0158

17. 2 Oxoadipatelipoamde 2 oxidoreductase decarboxylating and acceptor succinylating, EC 1.2.4.2
   2 Oxoadipate + H+ + Lipoamide -> S-Glutaryldihydrolipoamide + CO2  (cytosol)
   Genes: PP_4188

Genes: PP_3591, PP_s0001, 12633_00527, PP_0382, PP_0214, PP_3596, PP_5270, PP_3590, PP_0158, PP_0383, PP_4188, PP_0213, PP_2909